Path2Models BMID000000142413: Tryptophan metabolism
Organism: Corynebacterium pseudotuberculosis CIP 52.97
2 reactions and 2 genes.
The model assigns no subsystems; reactions are grouped by the KEGG pathway of their KEGG reaction, so a group may be only a fragment of its pathway. Arrows are two-way because the pipeline did not curate directions.

reaction | equation | compartment | EC | gene rule | PMID
MNXR1863_i: (S)-3-Hydroxybutanoyl-CoA hydro-lyase | H2O + crotonoyl-CoA(4-) <=> (S)-3-hydroxybutanoyl-CoA(4-) | intracellular | 4.2.1.-, 4.2.1.116, 4.2.1.17, 4.2.1.55 | CpCIP5297_0622 | -
MNXR46091_i: R02670 | 2 H(+) + 2 hydrogen peroxide + 2 superoxide + Cinnavalininate <=> 2 3-hydroxyanthranilate + 4 dioxygen | intracellular | 1.11.1.21, 1.11.1.6 | CpCIP5297_0184 | -